1886.0 (lanl/friendlyNets): ubiquinol-8 biosynthesis (eukaryotic)
Organism: Streptomyces albidoflavus
3 reactions.
The model file names no subsystems; reactions are grouped by the subsystem or pathway that their identifiers have in BiGG, VMH, KEGG or MetaCyc, so a group may be only a fragment of its pathway.

reaction | equation | compartment | EC | gene rule | PMID
rxn25474_c0: RXN-9277 | NADPH + O2 + H+ + 3-Octaprenyl-4-hydroxybenzoate → 3,4-dihydroxy-5-all-trans-octaprenylbenzoate + H2O + NADP | cytosol | 1.14.13.- | - | -
rxn22114_c0: 3-octaprenyl-4,5-dihydroxybenzoate methyltransferase | S-Adenosyl-L-methionine + 3,4-dihydroxy-5-all-trans-octaprenylbenzoate → S-Adenosyl-homocysteine + H+ + 3-(3,7,11,15,19,23-octamethyltetracosa-2,6,10,14,18,22-hexaenyl) -4-hydroxy-5-methoxy-benzoic acid | cytosol | 2.1.1.114 | - | -
rxn25479_c0: RXN-9283 | 3-(3,7,11,15,19,23-octamethyltetracosa-2,6,10,14,18,22-hexaenyl) -4-hydroxy-5-methoxy-benzoic acid + H+ → CO2 + 2-Octaprenyl-6-methoxyphenol | cytosol | 4.1.1.- | - | -